Limonene and pinene degradation in Arthrobacter luteolus
Subsystem of 98672.5 (emmamglass/ProbioticsAndWomensHealth), a genome-scale metabolic model of Arthrobacter luteolus. It holds 8 reactions and 19 genes.
The model file names no subsystems; reactions are grouped by the subsystem or pathway that their identifiers have in BiGG, VMH, KEGG or MetaCyc, so a group may be only a fragment of its pathway.
Gene identifiers with a prefix, such as pmad:BAY61_15565, appear to be sequence matches in KEGG and can belong to other species.

1. limonene,NADPH:oxygen oxidoreductase, EC 1.14.13.107
   (+)-Limonene + NADPH + O2 + H+ => Limonene oxide + H2O + NADP  (cytosol)
   Genes: pmad:BAY61_15565 or rha:RHA1_ro09085 or amyy:YIM_29395 or phb:HYN04_12230 or sacg:FDZ84_00685

2. (S)-limonene,NADH:oxygen oxidoreductase, EC 1.14.13.107
   Limonene + NADH + O2 + H+ => (4S)-Limonene-1,2-epoxide + H2O + NAD  (cytosol)
   Genes: pmad:BAY61_15565 or rha:RHA1_ro09085 or amyy:YIM_29395 or phb:HYN04_12230 or sacg:FDZ84_00685

3. Limonene 1,2-Monooxygenase, EC 1.14.13.107
   NADH + O2 + H+ + (+)-Limonene => H2O + NAD + Limonene oxide  (cytosol)
   Genes: pmad:BAY61_15565 or rha:RHA1_ro09085 or amyy:YIM_29395 or phb:HYN04_12230 or sacg:FDZ84_00685

4. (S)-limonene,NADPH:oxygen oxidoreductase, EC 1.14.13.107
   NADPH + O2 + H+ + Limonene => H2O + NADP + (4S)-Limonene-1,2-epoxide  (cytosol)
   Genes: pmad:BAY61_15565 or rha:RHA1_ro09085 or amyy:YIM_29395 or phb:HYN04_12230 or sacg:FDZ84_00685

5. trans-2-Methyl-5-isopropylhexa-2,5-dienoyl-CoA hydro-lyase, EC 4.2.1.17
   trans-2-Methyl-5-isopropylhexa-2,5-dienoyl-CoA + H2O <=> 3-Hydroxy-2,6-dimethyl-5-methylene-heptanoyl-CoA  (cytosol)
   Genes: wch:wcw_1274 or sals:SLNWT_0723 or amyy:YIM_27795 or mcht:MCHIJ_42380

6. cis-2-Methyl-5-isopropylhexa-2,5-dienoyl-CoA hydro-lyase, EC 4.2.1.17
   cis-2-Methyl-5-isopropylhexa-2,5-dienoyl-CoA + H2O <=> 3-Hydroxy-2,6-dimethyl-5-methylene-heptanoyl-CoA  (cytosol)
   Genes: wch:wcw_1274 or sals:SLNWT_0723 or amyy:YIM_27795 or mcht:MCHIJ_42380

7. 4-isopropenyl-7-methyloxepan-2-one lactonohydrolase, EC 3.1.1.83
   (4S,7R)-4-Isopropenyl-7-methyl-2-oxo-oxepanone + H2O => (3S)-6-Hydroxy-3-isopropenyl-heptanoate + H+  (cytosol)
   Genes: metm:MSMTP_1327 or scx:AS200_02030 or pla:Plav_0870 or kphy:AOZ06_24390 or tbh:Tbon_06875 or lmoi:VV02_08280 or mlv:CVS47_01889

8. Aldehyde:NAD+ oxidoreductase, EC 1.2.1.3
   Perillaldehyde + H2O + NAD <=> Perillic acid + NADH + 2 H+  (cytosol)
   Genes: bme:BMEII0141 or kau:B6264_05070 or sld:T261_0279